Purine catabolism in Staphylococcus aureus M0200
Subsystem of AGORA2 Staphylococcus aureus M0200, a genome-scale metabolic model of Staphylococcus aureus M0200, version 2.01. It holds 10 reactions and 9 genes.

1. 5aizc decarboxylase (5AIZCDC), EC 4.1.1.21
   5-amino-1-(5-phospho-D-ribosyl)imidazole-4-carboxylate + H+ → 5-amino-1-(5-phospho-D-ribosyl)imidazole + CO2  (cytosol)
   Genes: (UGC_RS12690 and UGC_RS12685) or UGC_RS12690 or UGC_RS12685

2. adenosine hydrolase (ADNUC), EC 3.2.2.8
   Adenosine + H2O → Adenine + D-ribose  (cytosol)
   Genes: UGC_RS08565

3. Purine-Nucleoside Phosphorylase (Deoxyadenosine) (PUNP2), EC 2.4.2.1
   2-deoxyadenosine + phosphate ⇌ 2-Deoxy-D-ribose 1-phosphate + Adenine  (cytosol)
   Genes: UGC_RS08040 or UGC_RS04545

4. Purine-Nucleoside Phosphorylase (Deoxyguanosine) (PUNP4), EC 2.4.2.1, 2.4.2.4
   Deoxyguanosine + phosphate ⇌ 2-Deoxy-D-ribose 1-phosphate + Guanine  (cytosol)
   Genes: UGC_RS08040 or UGC_RS04545

5. Purine-Nucleoside Phosphorylase (Deoxyinosine) (PUNP6), EC 2.4.2.1, 2.4.2.4
   Deoxyinosine + phosphate ⇌ 2-Deoxy-D-ribose 1-phosphate + Hypoxanthine  (cytosol)
   Genes: UGC_RS08040 or UGC_RS04545

6. Purine-Nucleoside Phosphorylase (Inosine) (PUNP5), EC 2.4.2.1, 2.4.2.15
   Inosine + phosphate ⇌ Hypoxanthine + alpha-D-Ribose 1-phosphate  (cytosol)
   Genes: UGC_RS04545 or UGC_RS08040

7. Purine-Nucleoside Phosphorylase (Guanosine) (PUNP3), EC 2.4.2.1, 2.4.2.15
   Guanosine + phosphate ⇌ Guanine + alpha-D-Ribose 1-phosphate  (cytosol)
   Genes: UGC_RS04545 or UGC_RS08040

8. 5-Nucleotidase (IMP) (NTD11), EC 3.1.3.5, 3.1.3.99
   H2O + IMP → Inosine + phosphate  (cytosol)
   Genes: UGC_RS07535

9. xanthine phosphoribosyltransferase (XPPT), EC 2.4.2.22, 2.4.2.8
   5-Phospho-alpha-D-ribose 1-diphosphate + Xanthine → Diphosphate + Xanthosine 5-phosphate  (cytosol)
   Genes: 1158514.3.2651.peg

10. Xanthine phosphoribosyltransferase, reversible (XPPTr), EC 2.4.2.22, 2.4.2.8
   Diphosphate + Xanthosine 5-phosphate ⇌ 5-Phospho-alpha-D-ribose 1-diphosphate + Xanthine  (cytosol)
   Genes: UGC_RS09950 or UGC_RS09255